One subsystem of Path2Models BMID000000141425, a genome-scale metabolic model of Thermosediminibacter oceani (strain ATCC BAA-1034 / DSM 16646 / JW/IW-1228P): 20 reactions and 37 genes.
The model assigns no subsystems; reactions are grouped by the KEGG pathway of their KEGG reaction, so a group may be only a fragment of its pathway. Arrows are two-way because the pipeline did not curate directions.

1. D-fructose-1,6-bisphosphate D-glyceraldehyde-3-phosphate-lyase (glycerone-phosphate-forming), EC 4.1.2.13
   D-fructofuranose 1,6-bisphosphate(4-) ⇌ D-glyceraldehyde 3-phosphate + glycerone phosphate  (intracellular)
   Genes: Toce_0360 or Toce_1810 or Toce_1875 or MetaCyc_GHIS_1855_MONOMER

2. D-glyceraldehyde-3-phosphate aldose-ketose-isomerase, EC 5.3.1.1
   glycerone phosphate ⇌ D-glyceraldehyde 3-phosphate  (intracellular)
   Genes: Toce_1852 or MetaCyc_GHIS_1899_MONOMER

3. D-Fructose 1-phosphate D-glyceraldehyde-3-phosphate-lyase, EC 4.1.2.13
   D-glyceraldehyde + glycerone phosphate ⇌ D-fructofuranose 1-phosphate(2-)  (intracellular)
   Genes: Toce_0360 or Toce_1810 or Toce_1875 or MetaCyc_GHIS_1855_MONOMER

4. L-Fuculose-1-phosphate lactaldehyde-lyase, EC 4.1.2.17
   (S)-lactaldehyde + glycerone phosphate ⇌ L-fuculose 1-phosphate(2-)  (intracellular)
   Genes: Toce_0365

5. ATP:D-fructose-6-phosphate 1-phosphotransferase, EC 2.7.1.11
   H(+) + D-fructofuranose 1,6-bisphosphate(4-) + ADP ⇌ ATP + beta-D-fructofuranose 6-phosphate(2-)  (intracellular)
   Genes: Toce_0870 or Toce_0360 or MetaCyc_GHIS_879_MONOMER

6. D-Fructose-1,6-bisphosphate 1-phosphohydrolase, EC 3.1.3.11
   H2O + D-fructofuranose 1,6-bisphosphate(4-) ⇌ beta-D-fructofuranose 6-phosphate(2-) + phosphate  (intracellular)
   Genes: Toce_0360 or Toce_0870 or MetaCyc_GHIS_368_MONOMER

7. D-Mannitol-1-phosphate:NAD+ 5-oxidoreductase, EC 1.1.1.140, 1.1.1.17
   H(+) + NADH(2-) + beta-D-fructofuranose 6-phosphate(2-) ⇌ NAD(+) + D-sorbitol-6-phosphate  (intracellular)
   Genes: Toce_0055

8. D-Glucitol:NAD+ 2-oxidoreductase, EC 1.1.1.12, 1.1.1.14, 1.1.1.15, 1.1.1.9
   H(+) + NADH(2-) + beta-D-fructofuranose ⇌ D-glucitol + NAD(+)  (intracellular)
   Genes: Toce_0293 or Toce_1442 or Toce_1443

9. Protein-N(pai)-phosphohistidine:sugar N(pai)-phosphotransferase, EC 2.7.1.69
   2 H(+) + D-glucitol 6-phosphate + Protein histidine ⇌ D-glucitol + Protein N(pi)-phospho-L-histidine  (intracellular)
   Genes: Toce_1434 or Toce_1435 or Toce_1436

10. Protein-N(pai)-phosphohistidine:sugar N(pai)-phosphotransferase, EC 2.7.1.69
   2 H(+) + D-mannopyranose 6-phosphate(2-) + Protein histidine ⇌ D-mannopyranose + Protein N(pi)-phospho-L-histidine  (intracellular)
   Genes: Toce_0294 or Toce_0295 or Toce_0300 or Toce_0564 or Toce_1900 or Toce_1901 or Toce_1902 or Toce_1903 or Toce_1904 or Toce_1905

11. ATP:D-mannose 6-phosphotransferase, EC 2.7.1.1, 2.7.1.7
   H(+) + D-mannopyranose 6-phosphate(2-) + ADP ⇌ D-mannopyranose + ATP  (intracellular)
   Genes: Toce_0294 or Toce_0295 or Toce_0300 or Toce_0564 or Toce_1900 or Toce_1901 or Toce_1902 or Toce_1903 or Toce_1904 or Toce_1905

12. D-mannose-6-phosphate aldose-ketose-isomerase, EC 5.3.1.8
   beta-D-fructofuranose 6-phosphate(2-) ⇌ D-mannopyranose 6-phosphate(2-)  (intracellular)
   Genes: Toce_0846 or MetaCyc_GHIS_855_MONOMER

13. D-mannose 6-phosphate 1,6-phosphomutase, EC 5.4.2.8
   alpha-D-mannose 1-phosphate(2-) ⇌ D-mannopyranose 6-phosphate(2-)  (intracellular)
   Genes: Toce_0825 or MetaCyc_GHIS_834_MONOMER

14. diphosphate:D-fructose-6-phosphate 1-phosphotransferase, EC 2.7.1.90
   H(+) + D-fructofuranose 1,6-bisphosphate(4-) + phosphate ⇌ diphosphate(3-) + beta-D-fructofuranose 6-phosphate(2-)  (intracellular)
   Genes: Toce_0360 or Toce_0870

15. ATP:D-fructose 6-phosphotransferase, EC 2.7.1.1, 2.7.1.4
   H(+) + ADP + beta-D-fructofuranose 6-phosphate(2-) ⇌ beta-D-fructofuranose + ATP  (intracellular)
   Genes: MetaCyc_GHIS_1923_MONOMER

16. GTP:alpha-D-mannose-1-phosphate guanylyltransferase, EC 2.7.7.13
   H(+) + GTP + alpha-D-mannose 1-phosphate(2-) ⇌ diphosphate(3-) + GDP-alpha-D-mannose  (intracellular)
   Genes: Toce_1798 or MetaCyc_GHIS_1843_MONOMER

17. GDP-mannose 4,6-hydro-lyase (GDP-4-dehydro-6-deoxy-D-mannose-forming), EC 4.2.1.47
   H2O + GDP-4-dehydro-6-deoxy-alpha-D-mannose(2-) ⇌ GDP-alpha-D-mannose  (intracellular)
   Genes: Toce_0510 or MetaCyc_GHIS_518_MONOMER

18. GDP:D-mannose-1-phosphate guanylyltransferase, EC 2.7.7.22
   H(+) + GDP-alpha-D-mannose + phosphate ⇌ H(+) + GDP(2-) + alpha-D-mannose 1-phosphate(2-)  (intracellular)
   Genes: Toce_1798

19. GDP-L-fucose:NADP+ 4-oxidoreductase (3,5-epimerizing), EC 1.1.1.271
   H(+) + GDP-4-dehydro-6-deoxy-alpha-D-mannose(2-) + NADPH ⇌ GDP-beta-L-fucose(2-) + NADP(+)  (intracellular)
   Genes: Toce_0511

20. R02438
   L-rhamnofuranose ⇌ L-rhamnopyranose  (intracellular)

Subsystem: Fructose and mannose metabolism